Nicotinate and Nicotinamide biosynthesis in an organism or community that the file does not name
Subsystem of A. niger genome-scale model (opencobra/cobratoolbox), a genome-scale metabolic model of an organism or community that the file does not name. It holds 8 reactions.

- L-Aspartate + Oxygen => Hydrogen peroxide + Iminoaspartate in the cytoplasm. L-aminoacid oxidase (EC 1.4.3.16), no gene assigned.
- Iminoaspartate + D-Glyceraldehyde 3-phosphate <=> 2 H2O + Orthophosphate + Quinolinate in the cytoplasm. quinolinate synthetase, NadA, no gene assigned.
- 5-Phospho-alpha-D-ribose 1-diphosphate + Quinolinate => CO2 + Nicotinate D-ribonucleotide + Pyrophosphate in the cytoplasm. Nicotinate mononucleotide pyrophosphorylase (EC 2.4.2.19), no gene assigned.
- ATP + Nicotinate D-ribonucleotide => Deamido-NAD + Pyrophosphate in the cytoplasm. Nicotinamide-nucleotide adenylyltransferase (EC 2.7.7.1), no gene assigned.
- ATP + Deamido-NAD + L-Glutamine + H2O <=> AMP + L-Glutamate + NAD(+) + Pyrophosphate in the cytoplasm. NAD synthetase (EC 6.3.5.1), no gene assigned.
- ATP + NAD(+) => ADP + NADP(+) in the cytoplasm. NAD kinase (EC 2.7.1.23), no gene assigned.
- H2O + Nicotinamide <=> NH3 + Nicotinate in the cytoplasm. nicotinamidase (EC 3.5.1.19), no gene assigned.
- Nicotinate + 5-Phospho-alpha-D-ribose 1-diphosphate => Nicotinate D-ribonucleotide + Pyrophosphate in the cytoplasm. Nicotinate phosphoribosyltransferase (EC 2.4.2.11), no gene assigned.